iRM588 (SophiaSantos/DesignOptimizationMicrobialCommunities): Cofactor and Prosthetic Group Biosynthesis
Organism: an organism or community that the file does not name
63 reactions.
The model file names no subsystems; reactions are grouped by the subsystem or pathway that their identifiers have in BiGG, VMH, KEGG or MetaCyc, so a group may be only a fragment of its pathway.

1. NAD kinase (NADK), EC 2.7.1.23
   nad + atp -> nadp + h + adp  (cytosol)

2. Quinolinate synthase (QULNS), EC 2.5.1.72
   dhap + iasp -> 2 h2o + pi + quln  (cytosol)

3. Nicotinate-nucleotide diphosphorylase (carboxylating) (NNDPR), EC 2.4.2.19
   2 h + prpp + quln -> ppi + nicrnt + co2  (cytosol)

4. Nicotinate-nucleotide dimethylbenzimidazole phosphoribosyltransferase (NNDMBRT), EC 2.4.2.21
   nicrnt + dmbzid -> h + nac + 5prdmbz  (cytosol)

5. NAD synthase (nh3) (NADS1), EC 6.3.1.5, 6.3.5.1
   nh4 + atp + dnad -> amp + ppi + h + nad  (cytosol)

6. Dephospho-CoA kinase (DPCOAK), EC 2.7.1.24
   dpcoa + atp -> h + coa + adp  (cytosol)

7. GTP diphosphokinase (GTPDPK), EC 2.7.6.5
   atp + gtp -> amp + h + gdptp  (cytosol)

8. 1-hydroxy-2-methyl-2-(E)-butenyl 4-diphosphate reductase (ipdp) (IPDPS), EC 1.17.1.2
   h + nadh + h2mb4p -> nad + h2o + ipdp  (cytosol)

9. Dimethylallyltranstransferase (DMATT), EC 2.5.1.1
   ipdp + dmpp -> ppi + grdp  (cytosol)

10. Geranyltranstransferase (GRTT), EC 2.5.1.10
   ipdp + grdp -> frdp + ppi  (cytosol)

11. Octaprenyl pyrophosphate synthase (OCTDPS), EC 2.5.1.90
   frdp + 5 ipdp -> 5 ppi + octdp  (cytosol)

12. 1,4-dihydroxy-2-naphthoate octaprenyltransferase (DHNAOT)
   dhna + octdp + nad -> ppi + 2dmmq8 + nadh + co2  (cytosol)

13. S-adenosylmethione:2-demethylmenaquinone methyltransferase (AMMQT8_2)
   amet + 2dmmq8 -> mqn8 + h + ahcys  (cytosol)

14. Hydroxybenzoate octaprenyltransferase (HBZOPT), EC 2.5.1.39
   octdp + 4hbz -> ppi + 3ophb  (cytosol)

15. Octaprenyl-hydroxybenzoate decarboxylase (OPHBDC), EC 4.1.1.98
   h + 3ophb -> 2oph + co2  (cytosol)

16. 3-methyl-2-oxobutanoate hydroxymethyltransferase (MOHMT), EC 2.1.2.11
   3mob + h2o + mlthf -> thf + 2dhp  (cytosol)

17. 2-dehydropantoate 2-reductase (DPR), EC 1.1.1.169
   h + nadph + 2dhp -> nadp + pant-R  (cytosol)

18. Pantothenate synthase (PANTS), EC 6.3.2.1
   atp + pant-R + ala-B -> amp + ppi + h + pnto-R  (cytosol)

19. Pantothenate kinase (PNTK), EC 2.7.1.33
   atp + pnto-R -> h + 4ppan + adp  (cytosol)

20. Dihydrofolate reductase (DHFR), EC 1.5.1.3
   h + nadph + dhf <-> nadp + thf  (cytosol)

21. Nicotinamidase (NNAM), EC 3.5.1.19
   ncam + h2o -> nac + nh4  (cytosol)

22. 5-amino-6-(5-phosphoribosylamino)uracil reductase (APRAUR), EC 1.1.1.193
   h + nadph + 5apru -> nadp + 5aprbu  (cytosol)

23. Pyrimidine phosphatase (PMDPHT), EC 3.1.3.-, 3.1.3.104
   h2o + 5aprbu -> 4r5au + pi  (cytosol)

24. Riboflavin synthase (RBFSa), EC 2.5.1.78, 2.5.1.9
   4r5au + db4p -> 2 h2o + pi + dmlz  (cytosol)

25. Riboflavin synthase (RBFSb), EC 2.5.1.9
   2 dmlz -> ribflv + 4r5au  (cytosol)

26. Riboflavin kinase (RBFK), EC 2.7.1.26
   ribflv + atp -> h + fmn + adp  (cytosol)

27. FMN adenylyltransferase (FMNAT), EC 2.7.7.2
   h + fmn + atp -> ppi + fad  (cytosol)

28. 1-hydroxy-2-methyl-2-(E)-butenyl 4-diphosphate reductase (dmpp) (DMPPS), EC 1.17.1.2
   h + nadh + h2mb4p -> nad + h2o + dmpp  (cytosol)

29. Isochorismatase (ICHORT), EC 3.3.2.1
   ichor + h2o -> pyr + 23ddhb  (cytosol)

30. 1-deoxy-D-xylulose 5-phosphate synthase (DXPS), EC 2.2.1.7
   h + pyr + g3p -> co2 + dxyl5p  (cytosol)

31. 2-C-methyl-D-erythritol 4-phosphate cytidylyltransferase (MEPCT), EC 2.7.7.60
   h + ctp + 2me4p -> 4c2me + ppi  (cytosol)

32. 4-(cytidine 5'-diphospho)-2-C-methyl-D-erythritol kinase (CDPMEK), EC 2.7.1.148
   4c2me + atp -> h + 2p4c2me + adp  (cytosol)

33. 2-C-methyl-D-erythritol 2,4-cyclodiphosphate synthase (MECDPS), EC 4.6.1.12
   2p4c2me -> 2mecdp + cmp  (cytosol)

34. Dethiobiotin synthase (DBTS), EC 6.3.3.3
   atp + co2 + dann -> 3 h + dtbt + pi + adp  (cytosol)

35. 3,4-Dihydroxy-2-butanone-4-phosphate synthase (DB4PS), EC 4.1.99.12
   ru5p-D -> h + for + db4p  (cytosol)

36. Adenosyl cobinamide phosphate guanyltransferase (ACBIPGT), EC 2.7.7.62
   h + adcobap + gtp -> ppi + adgcoba  (cytosol)

37. Adenosylcobalamin 5'-phosphate synthase (ADOCBLS), EC 2.7.8.26
   0.5 h + rdmbzi + 0.5 nad + adgcoba -> gmp + 0.5 nadh + cobamcoa  (cytosol)

38. 4-amino-4-deoxychorismate synthase (ADCS), EC 2.6.1.85
   chor + gln-L -> glu-L + 4adcho  (cytosol)

39. 4-aminobenzoate synthase (ADCL), EC 4.1.3.38
   4adcho -> 4abz + h + pyr  (cytosol)

40. Glutamyl-tRNA synthetase (GLUTRS), EC 6.1.1, 6.1.1.17, 6.1.1.24
   trnaglu + atp + glu-L -> amp + ppi + h + glutrna  (cytosol)

41. Glutamyl-tRNA reductase (GLUTRR), EC 1.2.1.70
   2 h + glutrna + nadph -> nadp + glu1sa + trnaglu  (cytosol)

42. Glutamate-1-semialdehyde aminotransferase (G1SAT), EC 5.4.3.8
   glu1sa <-> 5aop  (cytosol)

43. Porphobilinogen synthase (PPBNGS), EC 4.2.1.24
   2 5aop -> h + 2 h2o + ppbng  (cytosol)

44. Hydroxymethylbilane synthase (HMBS), EC 2.5.1.61, 4.3.1.8
   h2o + 4 ppbng -> hmbil + 4 nh4  (cytosol)

45. Uroporphyrinogen-III synthase (UPP3S), EC 4.2.1.75
   hmbil -> uppg3 + h2o  (cytosol)

46. Uroporphyrinogen methyltransferase (UPP3MT), EC 2.1.1.107
   2 amet + uppg3 -> h + shcl + 2 ahcys  (cytosol)

47. Uroporphyrinogen decarboxylase (uroporphyrinogen III) (UPPDC1), EC 4.1.1.37
   4 h + uppg3 -> 4 co2 + cpppg3  (cytosol)

48. Coproporphyrinogen oxidase (O2 required) (CPPPGO), EC 1.3.3.3
   2 h + o2 + cpppg3 -> pppg9 + 2 h2o + 2 co2  (cytosol)

49. Protoporphyrinogen oxidase (aerobic) (PPPGO), EC 1.3.3.4
   pppg9 + 1.5 o2 -> ppp9 + 3 h2o  (cytosol)

50. Ferrochelatase (FCLT), EC 4.99.1.1
   ppp9 + fe2 -> h + pheme  (cytosol)

51. Dihydrofolate synthase (DHFS), EC 6.3.2.12, 6.3.2.17
   dhpt + atp + glu-L -> h + dhf + pi + adp  (cytosol)

52. Aspartate 1-decarboxylase (ASP1DC), EC 4.1.1.11, 4.1.1.15
   h + asp-L -> co2 + ala-B  (cytosol)

53. Sirohydrochlorin ferrochelatase (SHCHF), EC 4.99.1.4
   srch + fe2 -> 2 h + sheme  (cytosol)

54. Hydroxymethylpyrimidine kinase (ATP) (HMPK1), EC 2.7.1.49
   atp + 4ahmmp -> h + 4ampm + adp  (cytosol)

55. Phosphomethylpyrimidine kinase (PMPK), EC 2.7.4.7
   atp + 4ampm -> 2mahmp + adp  (cytosol)

56. Thiamine-phosphate diphosphorylase (TMPPP), EC 2.5.1.3
   h + 2mahmp + 4mpetz -> ppi + thmmp  (cytosol)

57. Thiamine-phosphate kinase (TMPK), EC 2.7.4.16
   atp + thmmp -> adp + thmpp  (cytosol)

58. 2-oxoglutarate decarboxylase (OXGDC2), EC 4.1.1.71
   2 h + akg + thmpp -> ssaltpp + co2  (cytosol)

59. 2-succinyl-6-hydroxy-2,4-cyclohexadiene 1-carboxylate synthase (SHCHCS2)
   ichor + ssaltpp -> 2shchc + h + pyr + thmpp  (cytosol)

60. O-succinylbenzoate-CoA synthase (SUCBZS), EC 4.2.1.113
   2shchc -> sucbz + h2o  (cytosol)

61. O-succinylbenzoate-CoA ligase (SUCBZL), EC 6.2.1.26
   sucbz + coa + atp -> amp + ppi + sbzcoa  (cytosol)

62. Naphthoate synthase (NPHS), EC 4.1.3.36
   sbzcoa -> dhna + coa  (cytosol)

63. Phosphopantothenoylcysteine decarboxylase (PPCDC), EC 4.1.1.36
   4ppcys + h -> pan4p + co2  (cytosol)